One subsystem of Path2Models BMID000000140623, a genome-scale metabolic model of Ruegeria pomeroyi (strain ATCC 700808 / DSM 15171 / DSS-3): 41 reactions and 66 genes.
The model assigns no subsystems; reactions are grouped by the KEGG pathway of their KEGG reaction, so a group may be only a fragment of its pathway. Arrows are two-way because the pipeline did not curate directions.

1. Acetyl-CoA:acetyl-CoA C-acetyltransferase, EC 2.3.1.16, 2.3.1.9
   CoA + acetoacetyl-CoA(4-) <=> 2 acetyl-CoA(4-)  (intracellular)
   Genes: SPO0142 or SPO0326 or SPO0773 or SPO1013 or SPO2918 or SPO3408 or SPOA0425
   KEGG R00238

2. acetyl-CoA:enzyme N6-(dihydrolipoyl)lysine S-acetyltransferase, EC 2.3.1.12
   dihydrolipoylprotein + acetyl-CoA(4-) <=> CoA + [Dihydrolipoyllysine-residue acetyltransferase] S-acetyldihydrolipoyllysine  (intracellular)
   Genes: SPO2242 or SPO3790 or SPO0340 or SPO2222 or SPO2240 or SPO2241 or SPO3791 or SPO3792 or SPOA0319
   KEGG R02569

3. R03270, EC 1.2.4.1
   H(+) + [Dihydrolipoyllysine-residue acetyltransferase] S-acetyldihydrolipoyllysine + Thiamine diphosphate <=> 2-Hydroxyethyl-ThPP + Enzyme N6-(lipoyl)lysine  (intracellular)
   Genes: SPO2240 or SPO2241 or SPO3791 or SPO3792 or SPOA0319 or SPO0340 or SPO2222 or SPO2242 or SPO3790
   KEGG R03270

4. pyruvate:thiamin diphosphate acetaldehydetransferase (decarboxylating), EC 1.2.4.1, 2.2.1.6, 4.1.1.1
   H(+) + H(+) + pyruvate + Thiamine diphosphate <=> CO(2) + 2-Hydroxyethyl-ThPP  (intracellular)
   Genes: SPO2240 or SPO2241 or SPO3791 or SPO3792 or SPOA0319 or SPO2578 or SPO2579 or SPO2883 or SPO2885 or SPOA0065 or SPOA0418 or SPO0340 or SPO2222 or SPO2242 or SPO3790
   KEGG R00014

5. ATP:oxaloacetate carboxy-lyase (transphosphorylating;phosphoenolpyruvate-forming), EC 4.1.1.49
   CO(2) + ADP + phosphoenolpyruvate <=> ATP + oxaloacetate  (intracellular)
   Genes: SPO0709 or SPO1571
   KEGG R00341

6. (S)-malate:NAD+ oxidoreductase, EC 1.1.1.299, 1.1.1.37, 1.1.1.38
   H(+) + NADH(2-) + oxaloacetate <=> NAD(+) + (S)-malate  (intracellular)
   Genes: SPO0349
   KEGG R00342

7. (S)-malate hydro-lyase (fumarate-forming), EC 4.2.1.2
   H2O + fumarate(2-) <=> (S)-malate  (intracellular)
   Genes: SPO1498 or SPO1905
   KEGG R01082

8. (S)-Malate:NADP+ oxidoreductase(oxaloacetate-decarboxylating), EC 1.1.1.38, 1.1.1.39, 1.1.1.40, 4.1.1.3
   CO(2) + pyruvate + NADPH <=> NADP(+) + (S)-malate  (intracellular)
   Genes: SPO0012 or SPO2932
   KEGG R00216

9. acetyl-CoA:glyoxylate C-acetyltransferase (thioester-hydrolysing, carboxymethyl-forming), EC 2.3.3.9, 4.1.3.2
   H2O + acetyl-CoA(4-) + glyoxylate <=> H(+) + CoA + (S)-malate  (intracellular)
   Genes: SPO2839
   KEGG R00472

10. (S)-malate:NAD+ oxidoreductase (decarboxylating), EC 1.1.1.38, 1.1.1.39, 1.1.1.40, 4.1.1.3
   NAD(+) + (S)-malate <=> NADH(2-) + CO(2) + pyruvate  (intracellular)
   Genes: SPO0012 or SPO2932
   KEGG R00214

11. phosphate:oxaloacetate carboxy-lyase (adding phosphate;phosphoenolpyruvate-forming), EC 4.1.1.31
   H(+) + oxaloacetate + phosphate <=> CO(2) + H2O + phosphoenolpyruvate  (intracellular)
   Genes: SPO1571 or SPO0709
   KEGG R00345

12. pyruvate:ferredoxin 2-oxidoreductase (CoA-acetylating), EC 1.2.7.-, 1.2.7.1
   H(+) + CO(2) + reduced ferredoxin + acetyl-CoA(4-) <=> CoA + oxidized ferredoxin + pyruvate  (intracellular)
   Genes: SPO0340 or SPO2222 or SPO2240 or SPO2241 or SPO2242 or SPO3790 or SPO3791 or SPO3792 or SPOA0319
   KEGG R01196

13. ATP:pyruvate 2-O-phosphotransferase, EC 2.7.1.40
   pyruvate + ATP <=> H(+) + ADP + phosphoenolpyruvate  (intracellular)
   Genes: SPO3600 or SPO2444
   KEGG R00200

14. ATP:pyruvate,phosphate phosphotransferase, EC 2.7.9.1
   pyruvate + ATP + phosphate <=> H(+) + diphosphate(3-) + AMP + phosphoenolpyruvate  (intracellular)
   Genes: SPO1359
   KEGG R00206

15. NTP:pyruvate O2-phosphotransferase, EC 2.7.1.40
   pyruvate + ribonucleoside triphosphate <=> ribonucleoside diphosphate + phosphoenolpyruvate  (intracellular)
   Genes: SPO3600
   KEGG R02320

16. GTP:oxaloacetate carboxy-lyase (adding GTP;phosphoenolpyruvate-forming), EC 4.1.1.32
   H(+) + oxaloacetate + GTP <=> CO(2) + GDP(2-) + phosphoenolpyruvate  (intracellular)
   Genes: SPO0709 or SPO1571
   KEGG R00431

17. ITP:oxaloacetate carboxy-lyase (adding ITP; phosphoenolpyruvate-forming), EC 4.1.1.32, 4.1.1.49
   H(+) + CO(2) + phosphoenolpyruvate + IDP <=> ITP(3-) + oxaloacetate  (intracellular)
   Genes: SPO0709 or SPO1571
   KEGG R00726

18. Pyruvate:carbon-dioxide ligase (ADP-forming), EC 6.4.1.1
   pyruvate + ATP + bicarbonate <=> H(+) + oxaloacetate + ADP + phosphate  (intracellular)
   Genes: SPO1171
   KEGG R00344

19. (S)-Lactate:oxaloacetate oxidoreductase, EC 1.1.99.7
   pyruvate + (S)-malate <=> (S)-lactate + oxaloacetate  (intracellular)
   Genes: SPO0598 or SPO0813 or SPO1172
   KEGG R01447

20. (S)-Lactate:ferricytochrome-c 2-oxidoreductase, EC 1.1.2.3
   2 H(+) + pyruvate + 2 ferrocytochrome c <=> (S)-lactate + 2 ferricytochrome c  (intracellular)
   Genes: SPO0598 or SPO0813 or SPO1172
   KEGG R00196

21. (R)-Lactate:ferricytochrome-c 2-oxidoreductase, EC 1.1.2.4
   2 H(+) + pyruvate + 2 ferrocytochrome c <=> 2 ferricytochrome c + (R)-lactate  (intracellular)
   Genes: SPO0634
   KEGG R00197

22. (R)-S-Lactoylglutathione hydrolase, EC 3.1.2.6
   H(+) + (R)-lactate + glutathione <=> (R)-S-lactoylglutathionate(1-) + H2O  (intracellular)
   Genes: SPO3168
   KEGG R01736

23. (R)-S-Lactoylglutathione methylglyoxal-lyase (isomerizing), EC 4.4.1.5
   methylglyoxal + glutathione <=> (R)-S-lactoylglutathionate(1-)  (intracellular)
   Genes: SPO0917 or SPO1270
   KEGG R02530

24. (S)-Lactate:NAD+ oxidoreductase, EC 1.1.1.27
   H(+) + NADH(2-) + pyruvate <=> (S)-lactate + NAD(+)  (intracellular)
   Genes: SPO0598 or SPO0813 or SPO1172
   KEGG R00703

25. Acetaldehyde:NAD+ oxidoreductase, EC 1.17.1.4, 1.2.1.18, 1.2.1.19, 1.2.1.21, 1.2.1.22, 1.2.1.24, 1.2.1.28, 1.2.1.3, 1.2.1.31, 1.2.1.32, 1.2.1.36, 1.2.1.39, 1.2.1.41, 1.2.1.46, 1.2.1.47, 1.2.1.48, 1.2.1.5, 1.2.1.69, 1.2.1.8, 1.5.1.12
   H2O + acetaldehyde + NAD(+) <=> 2 H(+) + NADH(2-) + acetate  (intracellular)
   Genes: SPO0097 or SPO0235 or SPO3191 or SPO3368 or SPO3382
   KEGG R00710

26. ATP:acetate phosphotransferase, EC 2.7.2.1, 2.7.2.15
   acetyl phosphate(2-) + ADP <=> acetate + ATP  (intracellular)
   Genes: SPO0116
   KEGG R00315

27. ATP:acetate adenylyltransferase, EC 6.2.1.1
   H(+) + acetate + ATP <=> diphosphate(3-) + acetyl AMP  (intracellular)
   Genes: SPO1813 or SPO2791
   KEGG R00316

28. acetyl adenylate:CoA acetyltransferase, EC 6.2.1.1
   H(+) + AMP + acetyl-CoA(4-) <=> CoA + acetyl AMP  (intracellular)
   Genes: SPO1813 or SPO2791
   KEGG R00236

29. diphosphate:acetate phosphotransferase, EC 2.7.2.12
   acetyl phosphate(2-) + phosphate <=> diphosphate(3-) + acetate  (intracellular)
   Genes: SPO0116
   KEGG R00320

30. Acetaldehyde:NADP+ oxidoreductase, EC 1.2.1.3, 1.2.1.4, 1.2.1.5
   H2O + NADP(+) + acetaldehyde <=> 2 H(+) + acetate + NADPH  (intracellular)
   Genes: SPO0097 or SPO0235 or SPO3191 or SPO3368 or SPO3382
   KEGG R00711

31. Acetate:CoA ligase (ADP-forming), EC 6.2.1.13
   CoA + acetate + ATP <=> acetyl-CoA(4-) + ADP + phosphate  (intracellular)
   Genes: SPO1813 or SPO2791
   KEGG R00229

32. acetyl-CoA:3-methyl-2-oxobutanoate C-acetyltransferase (thioester-hydrolysing, carboxymethyl-forming), EC 2.3.3.13, 4.1.3.12
   H2O + acetyl-CoA(4-) + 3-methyl-2-oxobutanoate <=> H(+) + CoA + (2S)-2-isopropylmalate(2-)  (intracellular)
   Genes: SPO0422 or SPO2130
   KEGG R01213

33. acetyl-CoA:phosphate acetyltransferase, EC 2.3.1.8
   CoA + acetyl phosphate(2-) <=> acetyl-CoA(4-) + phosphate  (intracellular)
   Genes: SPO0115 or SPO3560
   KEGG R00230

34. Acetyl-CoA:carbon-dioxide ligase (ADP-forming), EC 6.4.1.2
   H(+) + malonyl-CoA(5-) + ADP + phosphate <=> acetyl-CoA(4-) + ATP + bicarbonate  (intracellular)
   Genes: SPO1010 or SPO1011 or SPO3616 or SPO3817
   KEGG R00742

35. Acetyl-CoA:formate C-acetyltransferase, EC 1.97.1.4, 2.3.1.54
   CoA + pyruvate <=> acetyl-CoA(4-) + formate  (intracellular)
   Genes: SPO0340 or SPO2222 or SPO2240 or SPO2241 or SPO2242 or SPO3790 or SPO3791 or SPO3792 or SPOA0319
   KEGG R00212

36. enzyme N6-(dihydrolipoyl)lysine:NAD+ oxidoreductase, EC 1.8.1.4
   H(+) + NADH(2-) + Enzyme N6-(lipoyl)lysine <=> dihydrolipoylprotein + NAD(+)  (intracellular)
   Genes: SPO0340 or SPO2222 or SPO0343 or SPO0344 or SPO0585 or SPO2240 or SPO2241 or SPO2242 or SPO3790 or SPO3791 or SPO3792 or SPOA0319
   KEGG R07618

37. (R)-Lactaldehyde:NAD+ oxidoreductase, EC 1.1.1.21, 1.1.1.78, 1.1.1.79
   H(+) + NADH(2-) + methylglyoxal <=> NAD(+) + (R)-lactaldehyde  (intracellular)
   Genes: SPO0415
   KEGG R02527

38. oxaloacetate carboxy-lyase (pyruvate-forming), EC 1.1.1.38, 1.1.1.40, 4.1.1.-, 4.1.1.3
   H(+) + oxaloacetate <=> CO(2) + pyruvate  (intracellular)
   Genes: SPO1171
   KEGG R00217, R00219

39. ATP:pyruvate,water phosphotransferase, EC 2.7.9.2
   H2O + pyruvate + ATP <=> 2 H(+) + AMP + phosphoenolpyruvate + phosphate  (intracellular)
   Genes: SPO3600
   KEGG R00199

40. (S)-malate:NADP+ oxidoreductase, EC 1.1.1.299, 1.1.1.82
   H(+) + oxaloacetate + NADPH <=> NADP(+) + (S)-malate  (intracellular)
   Genes: SPO0349
   KEGG R00343

41. Succinate:ubiquinone oxidoreductase, EC 1.3.5.1
   succinate(2-) + Ubiquinone <=> Ubiquinol + fumarate(2-)  (intracellular)
   Genes: SPO0358 or SPO0359 or SPO0360 or SPO0361 or SPO1469
   KEGG R02164

Subsystem: Pyruvate metabolism